AGORA2 Escherichia coli KTE75: Transport, periplasmatic (part 5 of 5)
Organism: Escherichia coli KTE75
1157 reactions.

937. beta-glucuronidase reaction product export SKF 104557  (N-Despropyl Ropinirole), periplasmatic
   SKF 104557 (N-Despropyl Ropinirole) [cytosol] → SKF 104557 (N-Despropyl Ropinirole) [periplasm]

938. SKF 104557  (N-Despropyl Ropinirole) diffusion extracellular to periplasm
   SKF 104557 (N-Despropyl Ropinirole) [extracellular space] ⇌ SKF 104557 (N-Despropyl Ropinirole) [periplasm]

939. SKF 96990 Glucuronide diffusion extracellular to periplasm
   SKF 96990 Glucuronide [extracellular space] ⇌ SKF 96990 Glucuronide [periplasm]

940. Glucuronate transport in via proton symport SKF 96990 Glucuronide, periplasmatic
   H+ [periplasm] + SKF 96990 Glucuronide [periplasm] → H+ [cytosol] + SKF 96990 Glucuronide [cytosol]

941. beta-glucuronidase reaction product export SKF 96990, periplasmatic
   SKF 96990 [cytosol] → SKF 96990 [periplasm]

942. SKF 96990 diffusion extracellular to periplasm
   SKF 96990 [extracellular space] ⇌ SKF 96990 [periplasm]

943. SKF 89124 Glucuronide diffusion extracellular to periplasm
   SKF 89124 Glucuronide [extracellular space] ⇌ SKF 89124 Glucuronide [periplasm]

944. Glucuronate transport in via proton symport SKF 89124 Glucuronide, periplasmatic
   H+ [periplasm] + SKF 89124 Glucuronide [periplasm] → H+ [cytosol] + SKF 89124 Glucuronide [cytosol]

945. beta-glucuronidase reaction product export Hydroxy Ropinirole, periplasmatic
   Hydroxy Ropinirole [cytosol] → Hydroxy Ropinirole [periplasm]

946. Hydroxy Ropinirole diffusion extracellular to periplasm
   Hydroxy Ropinirole [extracellular space] ⇌ Hydroxy Ropinirole [periplasm]

947. rosuvastatin-glucuronide diffusion extracellular to periplasm
   rosuvastatin-glucuronide [extracellular space] ⇌ rosuvastatin-glucuronide [periplasm]

948. Glucuronate transport in via proton symport rosuvastatin-glucuronide, periplasmatic
   H+ [periplasm] + rosuvastatin-glucuronide [periplasm] → H+ [cytosol] + rosuvastatin-glucuronide [cytosol]

949. beta-glucuronidase reaction product export rosuvastatin, periplasmatic
   rosuvastatin [cytosol] → rosuvastatin [periplasm]

950. rosuvastatin diffusion extracellular to periplasm
   rosuvastatin [extracellular space] ⇌ rosuvastatin [periplasm]

951. R-6-Hydroxywarfarin Glucuronate diffusion extracellular to periplasm
   R-6-Hydroxywarfarin Glucuronate [extracellular space] ⇌ R-6-Hydroxywarfarin Glucuronate [periplasm]

952. Glucuronate transport in via proton symport R-6-Hydroxywarfarin Glucuronate, periplasmatic
   R-6-Hydroxywarfarin Glucuronate [periplasm] + H+ [periplasm] → R-6-Hydroxywarfarin Glucuronate [cytosol] + H+ [cytosol]

953. beta-glucuronidase reaction product export R-6-Hydroxywarfarin, periplasmatic
   R-6-Hydroxywarfarin [cytosol] → R-6-Hydroxywarfarin [periplasm]

954. R-6-Hydroxywarfarin diffusion extracellular to periplasm
   R-6-Hydroxywarfarin [extracellular space] ⇌ R-6-Hydroxywarfarin [periplasm]

955. R-7-Hydroxy Warfarin Glucuronate diffusion extracellular to periplasm
   R-7-Hydroxy Warfarin Glucuronate [extracellular space] ⇌ R-7-Hydroxy Warfarin Glucuronate [periplasm]

956. Glucuronate transport in via proton symport R-7-Hydroxy Warfarin Glucuronate, periplasmatic
   R-7-Hydroxy Warfarin Glucuronate [periplasm] + H+ [periplasm] → R-7-Hydroxy Warfarin Glucuronate [cytosol] + H+ [cytosol]

957. beta-glucuronidase reaction product export R-7-Hydroxywarfarin, periplasmatic
   R-7-Hydroxywarfarin [cytosol] → R-7-Hydroxywarfarin [periplasm]

958. R-7-Hydroxywarfarin diffusion extracellular to periplasm
   R-7-Hydroxywarfarin [extracellular space] ⇌ R-7-Hydroxywarfarin [periplasm]

959. R-8-Hydroxywarfarin Glucuronate diffusion extracellular to periplasm
   R-8-Hydroxywarfarin Glucuronate [extracellular space] ⇌ R-8-Hydroxywarfarin Glucuronate [periplasm]

960. Glucuronate transport in via proton symport R-8-Hydroxywarfarin Glucuronate, periplasmatic
   R-8-Hydroxywarfarin Glucuronate [periplasm] + H+ [periplasm] → R-8-Hydroxywarfarin Glucuronate [cytosol] + H+ [cytosol]

961. beta-glucuronidase reaction product export R-8-Hydroxywarfarin, periplasmatic
   R-8-Hydroxywarfarin [cytosol] → R-8-Hydroxywarfarin [periplasm]

962. R-8-Hydroxywarfarin diffusion extracellular to periplasm
   R-8-Hydroxywarfarin [extracellular space] ⇌ R-8-Hydroxywarfarin [periplasm]

963. Salicin diffusion extracellular to periplasm
   Salicin [extracellular space] ⇌ Salicin [periplasm]

964. salicin transport via PEP:Pyr PTS, periplasmatic
   Phosphoenolpyruvate [cytosol] + Salicin [periplasm] → Pyruvate [cytosol] + Salicin 6-phosphate [cytosol]

965. D-glucitol diffusion extracellular to periplasm
   D-glucitol [extracellular space] ⇌ D-glucitol [periplasm]

966. D sorbitol transport via PEPPyr PTS, periplasmatic
   Phosphoenolpyruvate [cytosol] + D-glucitol [periplasm] → Pyruvate [cytosol] + D-Sorbitol 6-phosphate [cytosol]

967. beta-glucuronidase reaction product export Sb-611855 (Intermediate Of M3), periplasmatic
   Sb-611855 (Intermediate Of M3) [cytosol] → Sb-611855 (Intermediate Of M3) [periplasm]

968. Sb-611855 (Intermediate Of M3) diffusion extracellular to periplasm
   Sb-611855 (Intermediate Of M3) [extracellular space] ⇌ Sb-611855 (Intermediate Of M3) [periplasm]

969. beta-glucuronidase reaction product export Sb_Y (Intermediate Of M4), periplasmatic
   Sb_Y (Intermediate Of M4) [cytosol] → Sb_Y (Intermediate Of M4) [periplasm]

970. Sb_Y (Intermediate Of M4) diffusion extracellular to periplasm
   Sb_Y (Intermediate Of M4) [extracellular space] ⇌ Sb_Y (Intermediate Of M4) [periplasm]

971. SCH 488128 diffusion extracellular to periplasm
   SCH 488128 [extracellular space] ⇌ SCH 488128 [periplasm]

972. Glucuronate transport in via proton symport SCH 488128, periplasmatic
   H+ [periplasm] + SCH 488128 [periplasm] → H+ [cytosol] + SCH 488128 [cytosol]

973. SCH 57871 Glucuronide diffusion extracellular to periplasm
   SCH 57871 Glucuronide [extracellular space] ⇌ SCH 57871 Glucuronide [periplasm]

974. Glucuronate transport in via proton symport SCH 57871 Glucuronide, periplasmatic
   H+ [periplasm] + SCH 57871 Glucuronide [periplasm] → H+ [cytosol] + SCH 57871 Glucuronide [cytosol]

975. beta-glucuronidase reaction product export SCH 57871, periplasmatic
   SCH 57871 [cytosol] → SCH 57871 [periplasm]

976. SCH 57871 diffusion extracellular to periplasm
   SCH 57871 [extracellular space] ⇌ SCH 57871 [periplasm]

977. selenite diffusion extracellular to periplasm
   selenite [extracellular space] ⇌ selenite [periplasm]

978. selenate diffusion extracellular to periplasm
   selenate [extracellular space] ⇌ selenate [periplasm]

979. D-serine diffusion extracellular to periplasm
   D-serine [extracellular space] ⇌ D-serine [periplasm]

980. d_Serine transport via proton symport, periplasmatic
   H+ [periplasm] + D-serine [periplasm] ⇌ H+ [cytosol] + D-serine [cytosol]

981. L-serine diffusion extracellular to periplasm
   L-serine [extracellular space] ⇌ L-serine [periplasm]

982. Major Facilitator (Mfs) Tcdb:2.A.18.8.1, periplasmatic
   H+ [periplasm] + L-serine [periplasm] → H+ [cytosol] + L-serine [cytosol]

983. Major Facilitator (Mfs) Tcdb:2.A.1.44.1, periplasmatic
   L-serine [periplasm] ⇌ L-serine [cytosol]

984. Nw 1689 Acyl Glucuronide diffusion extracellular to periplasm
   Nw 1689 Acyl Glucuronide [extracellular space] ⇌ Nw 1689 Acyl Glucuronide [periplasm]

985. Glucuronate transport in via proton symport Nw 1689 Acyl Glucuronide, periplasmatic
   H+ [periplasm] + Nw 1689 Acyl Glucuronide [periplasm] → H+ [cytosol] + Nw 1689 Acyl Glucuronide [cytosol]

986. beta-glucuronidase reaction product export Nw 1689 (N-Dealkylated Safinamide), periplasmatic
   Nw 1689 (N-Dealkylated Safinamide) [cytosol] → Nw 1689 (N-Dealkylated Safinamide) [periplasm]

987. Nw 1689 (N-Dealkylated Safinamide) diffusion extracellular to periplasm
   Nw 1689 (N-Dealkylated Safinamide) [extracellular space] ⇌ Nw 1689 (N-Dealkylated Safinamide) [periplasm]

988. Sulfathiazole Glucuronide diffusion extracellular to periplasm
   Sulfathiazole Glucuronide [extracellular space] ⇌ Sulfathiazole Glucuronide [periplasm]

989. Glucuronate transport in via proton symport Sulfathiazole Glucuronide, periplasmatic
   H+ [periplasm] + Sulfathiazole Glucuronide [periplasm] → H+ [cytosol] + Sulfathiazole Glucuronide [cytosol]

990. beta-glucuronidase reaction product export Sulfathiazole, periplasmatic
   Sulfathiazole [cytosol] → Sulfathiazole [periplasm]

991. Sulfathiazole diffusion extracellular to periplasm
   Sulfathiazole [extracellular space] ⇌ Sulfathiazole [periplasm]

992. Siroheme diffusion extracellular to periplasm
   Siroheme [extracellular space] ⇌ Siroheme [periplasm]

993. Siroheme transport via ABC system, periplasmatic
   ATP [cytosol] + H2O [cytosol] + Siroheme [periplasm] → ADP [cytosol] + H+ [cytosol] + phosphate [cytosol] + Siroheme [cytosol]

994. simvastatin-acyl-glucuronide diffusion extracellular to periplasm
   simvastatin-acyl-glucuronide [extracellular space] ⇌ simvastatin-acyl-glucuronide [periplasm]

995. Glucuronate transport in via proton symport simvastatin-acyl-glucuronide, periplasmatic
   H+ [periplasm] + simvastatin-acyl-glucuronide [periplasm] → H+ [cytosol] + simvastatin-acyl-glucuronide [cytosol]

996. 2-Sulfamoylacetylphenol Glucuronide diffusion extracellular to periplasm
   2-Sulfamoylacetylphenol Glucuronide [extracellular space] ⇌ 2-Sulfamoylacetylphenol Glucuronide [periplasm]

997. Glucuronate transport in via proton symport 2-Sulfamoylacetylphenol Glucuronide, periplasmatic
   H+ [periplasm] + 2-Sulfamoylacetylphenol Glucuronide [periplasm] → H+ [cytosol] + 2-Sulfamoylacetylphenol Glucuronide [cytosol]

998. beta-glucuronidase reaction product export 2-Sulfamoylacetylphenol, periplasmatic
   2-Sulfamoylacetylphenol [cytosol] → 2-Sulfamoylacetylphenol [periplasm]

999. 2-Sulfamoylacetylphenol diffusion extracellular to periplasm
   2-Sulfamoylacetylphenol [extracellular space] ⇌ 2-Sulfamoylacetylphenol [periplasm]

1000. beta-glucuronidase reaction product export simvastatin dihydroxy acid form, periplasmatic
   simvastatin dihydroxy acid form [cytosol] → simvastatin dihydroxy acid form [periplasm]

1001. simvastatin dihydroxy acid form diffusion extracellular to periplasm
   simvastatin dihydroxy acid form [extracellular space] ⇌ simvastatin dihydroxy acid form [periplasm]

1002. SN38 glucuronide diffusion extracellular to periplasm
   SN38 glucuronide [extracellular space] ⇌ SN38 glucuronide [periplasm]

1003. Glucuronate transport in via proton symport SN38 glucuronide, periplasmatic
   H+ [periplasm] + SN38 glucuronide [periplasm] → H+ [cytosol] + SN38 glucuronide [cytosol]

1004. beta-glucuronidase reaction product export SN-38 (active metabolite of irinotecan), periplasmatic
   SN-38 [cytosol] → SN-38 [periplasm]

1005. SN-38 diffusion extracellular to periplasm
   SN-38 [extracellular space] ⇌ SN-38 [periplasm]

1006. sulfate diffusion extracellular to periplasm
   sulfate [extracellular space] ⇌ sulfate [periplasm]

1007. sulfate transport in via proton symport, periplasmatic
   H+ [periplasm] + sulfate [periplasm] ⇌ H+ [cytosol] + sulfate [cytosol]

1008. sulfate transport via ABC system, periplasmatic, EC 3.6.3.25
   ATP [cytosol] + H2O [cytosol] + sulfate [periplasm] → ADP [cytosol] + H+ [cytosol] + phosphate [cytosol] + sulfate [cytosol]

1009. Spermidine diffusion extracellular to periplasm
   Spermidine [extracellular space] ⇌ Spermidine [periplasm]

1010. spermidine transport via ABC system, periplasmatic, EC 3.6.3.31
   ATP [cytosol] + H2O [cytosol] + Spermidine [periplasm] → ADP [cytosol] + H+ [cytosol] + phosphate [cytosol] + Spermidine [cytosol]

1011. Sulfinpyrazone Glucuronide diffusion extracellular to periplasm
   Sulfinpyrazone Glucuronide [extracellular space] ⇌ Sulfinpyrazone Glucuronide [periplasm]

1012. Glucuronate transport in via proton symport Sulfinpyrazone Glucuronide, periplasmatic
   H+ [periplasm] + Sulfinpyrazone Glucuronide [periplasm] → H+ [cytosol] + Sulfinpyrazone Glucuronide [cytosol]

1013. Sulfinpyrazone Sulfone Glucuronide diffusion extracellular to periplasm
   Sulfinpyrazone Sulfone Glucuronide [extracellular space] ⇌ Sulfinpyrazone Sulfone Glucuronide [periplasm]

1014. Glucuronate transport in via proton symport Sulfinpyrazone Sulfone Glucuronide, periplasmatic
   H+ [periplasm] + Sulfinpyrazone Sulfone Glucuronide [periplasm] → H+ [cytosol] + Sulfinpyrazone Sulfone Glucuronide [cytosol]

1015. beta-glucuronidase reaction product export Sulfinpyrazone Sulfone, periplasmatic
   Sulfinpyrazone Sulfone [cytosol] → Sulfinpyrazone Sulfone [periplasm]

1016. Sulfinpyrazone Sulfone diffusion extracellular to periplasm
   Sulfinpyrazone Sulfone [extracellular space] ⇌ Sulfinpyrazone Sulfone [periplasm]

1017. beta-glucuronidase reaction product export Sulfinpyrazone, periplasmatic
   Sulfinpyrazone [cytosol] → Sulfinpyrazone [periplasm]

1018. Sulfinpyrazone diffusion extracellular to periplasm
   Sulfinpyrazone [extracellular space] ⇌ Sulfinpyrazone [periplasm]

1019. Sitagliptin M3 (Ether Glucuronide Conjugate Of A Hydroxylated Derivative) diffusion extracellular to periplasm
   Sitagliptin M3 (Ether Glucuronide Conjugate Of A Hydroxylated Derivative) [extracellular space] ⇌ Sitagliptin M3 (Ether Glucuronide Conjugate Of A Hydroxylated Derivative) [periplasm]

1020. Glucuronate transport in via proton symport Sitagliptin M3 (Ether Glucuronide Conjugate Of A Hydroxylated Derivative), periplasm... <Preview truncated at 128 characters>
   H+ [periplasm] + Sitagliptin M3 (Ether Glucuronide Conjugate Of A Hydroxylated Derivative) [periplasm] → H+ [cytosol] + Sitagliptin M3 (Ether Glucuronide Conjugate Of A Hydroxylated Derivative) [cytosol]

1021. Sitagliptin M4 (N-Carbomyl Glucuronide Conjugate) diffusion extracellular to periplasm
   Sitagliptin M4 (N-Carbomyl Glucuronide Conjugate) [extracellular space] ⇌ Sitagliptin M4 (N-Carbomyl Glucuronide Conjugate) [periplasm]

1022. Glucuronate transport in via proton symport Sitagliptin M4 (N-Carbomyl Glucuronide Conjugate), periplasmatic
   H+ [periplasm] + Sitagliptin M4 (N-Carbomyl Glucuronide Conjugate) [periplasm] → H+ [cytosol] + Sitagliptin M4 (N-Carbomyl Glucuronide Conjugate) [cytosol]

1023. beta-glucuronidase reaction product export Sitagliptin, periplasmatic
   Sitagliptin [cytosol] → Sitagliptin [periplasm]

1024. Sitagliptin diffusion extracellular to periplasm
   Sitagliptin [extracellular space] ⇌ Sitagliptin [periplasm]

1025. Stachyose diffusion extracellular to periplasm
   Stachyose [extracellular space] ⇌ Stachyose [periplasm]

1026. stachyose transport via ABC system (import), periplasmatic
   ATP [cytosol] + H2O [cytosol] + Stachyose [periplasm] → ADP [cytosol] + H+ [cytosol] + phosphate [cytosol] + Stachyose [cytosol]

1027. Sucrose diffusion extracellular to periplasm
   Sucrose [extracellular space] ⇌ Sucrose [periplasm]

1028. sucrose transport via PEP:Pyr PTS, periplasmatic
   Phosphoenolpyruvate [cytosol] + Sucrose [periplasm] → Pyruvate [cytosol] + Sucrose 6-phosphate [cytosol]

1029. sulfoacetate diffusion extracellular to periplasm
   sulfoacetate [extracellular space] ⇌ sulfoacetate [periplasm]

1030. sulfoacetate transport via ABC system, periplasmatic
   ATP [cytosol] + H2O [cytosol] + sulfoacetate [periplasm] → ADP [cytosol] + H+ [cytosol] + phosphate [cytosol] + sulfoacetate [cytosol]

1031. S-4-Hydroxywarfarin Glucuronate diffusion extracellular to periplasm
   S-4-Hydroxywarfarin Glucuronate [extracellular space] ⇌ S-4-Hydroxywarfarin Glucuronate [periplasm]

1032. Glucuronate transport in via proton symport S-4-Hydroxywarfarin Glucuronate, periplasmatic
   S-4-Hydroxywarfarin Glucuronate [periplasm] + H+ [periplasm] → S-4-Hydroxywarfarin Glucuronate [cytosol] + H+ [cytosol]

1033. beta-glucuronidase reaction product export S-4-Hydroxywarfarin, periplasmatic
   S-4-Hydroxywarfarin [cytosol] → S-4-Hydroxywarfarin [periplasm]

1034. S-4-Hydroxywarfarin diffusion extracellular to periplasm
   S-4-Hydroxywarfarin [extracellular space] ⇌ S-4-Hydroxywarfarin [periplasm]

1035. S-6-Hydroxywarfarin Glucuronate diffusion extracellular to periplasm
   S-6-Hydroxywarfarin Glucuronate [extracellular space] ⇌ S-6-Hydroxywarfarin Glucuronate [periplasm]

1036. Glucuronate transport in via proton symport S-6-Hydroxywarfarin Glucuronate, periplasmatic
   S-6-Hydroxywarfarin Glucuronate [periplasm] + H+ [periplasm] → S-6-Hydroxywarfarin Glucuronate [cytosol] + H+ [cytosol]

1037. beta-glucuronidase reaction product export S-6-Hydroxywarfarin, periplasmatic
   S-6-Hydroxywarfarin [cytosol] → S-6-Hydroxywarfarin [periplasm]

1038. S-6-Hydroxywarfarin diffusion extracellular to periplasm
   S-6-Hydroxywarfarin [extracellular space] ⇌ S-6-Hydroxywarfarin [periplasm]

1039. D-Tagaturonate diffusion extracellular to periplasm
   D-Tagaturonate [extracellular space] ⇌ D-Tagaturonate [periplasm]

1040. D-Tagaturonate transport via ABC system, periplasmatic
   ATP [cytosol] + H2O [cytosol] + D-Tagaturonate [periplasm] → ADP [cytosol] + H+ [cytosol] + phosphate [cytosol] + D-Tagaturonate [cytosol]

1041. N-(2-Methyl-3-Chlorophenyl)-Anthranilic Acid diffusion extracellular to periplasm
   N-(2-Methyl-3-Chlorophenyl)-Anthranilic Acid [extracellular space] ⇌ N-(2-Methyl-3-Chlorophenyl)-Anthranilic Acid [periplasm]

1042. Glucuronate transport in via proton symport N-(2-Methyl-3-Chlorophenyl)-Anthranilic Acid, periplasmatic
   H+ [periplasm] + N-(2-Methyl-3-Chlorophenyl)-Anthranilic Acid [periplasm] → H+ [cytosol] + N-(2-Methyl-3-Chlorophenyl)-Anthranilic Acid [cytosol]

1043. Taurine diffusion extracellular to periplasm
   Taurine [extracellular space] ⇌ Taurine [periplasm]

1044. taurine transport via ABC system, periplasmatic, EC 3.6.3.36
   ATP [cytosol] + H2O [cytosol] + Taurine [periplasm] → ADP [cytosol] + H+ [cytosol] + phosphate [cytosol] + Taurine [cytosol]

1045. Taurocholate diffusion extracellular to periplasm
   taurocholate [extracellular space] ⇌ taurocholate [periplasm]

1046. taurochenodeoxycholate diffusion extracellular to periplasm
   taurochenodeoxycholate [extracellular space] ⇌ taurochenodeoxycholate [periplasm]

1047. Taurodeoxycholic acid diffusion extracellular to periplasm
   Taurodeoxycholic acid [extracellular space] ⇌ Taurodeoxycholic acid [periplasm]

1048. Troglitazone Glucuronide diffusion extracellular to periplasm
   Troglitazone Glucuronide [extracellular space] ⇌ Troglitazone Glucuronide [periplasm]

1049. Glucuronate transport in via proton symport Troglitazone Glucuronide, periplasmatic
   H+ [periplasm] + Troglitazone Glucuronide [periplasm] → H+ [cytosol] + Troglitazone Glucuronide [cytosol]

1050. beta-glucuronidase reaction product export Troglitazone, periplasmatic
   Troglitazone [cytosol] → Troglitazone [periplasm]

1051. Troglitazone diffusion extracellular to periplasm
   Troglitazone [extracellular space] ⇌ Troglitazone [periplasm]

1052. Tetrahydrofolate secretion, periplasmatic
   5,6,7,8-Tetrahydrofolate [cytosol] → 5,6,7,8-Tetrahydrofolate [periplasm]

1053. 5,6,7,8-Tetrahydrofolate diffusion extracellular to periplasm
   5,6,7,8-Tetrahydrofolate [extracellular space] ⇌ 5,6,7,8-Tetrahydrofolate [periplasm]

1054. Thiamin diffusion extracellular to periplasm
   Thiamin [extracellular space] ⇌ Thiamin [periplasm]

1055. thiamine transport via ABC system, periplasmatic
   ATP [cytosol] + H2O [cytosol] + Thiamin [periplasm] → ADP [cytosol] + H+ [cytosol] + phosphate [cytosol] + Thiamin [cytosol]

1056. Thiamine export via diffusion, periplasmatic
   Thiamin [cytosol] → Thiamin [periplasm]

1057. L-threonine diffusion extracellular to periplasm
   L-threonine [extracellular space] ⇌ L-threonine [periplasm]

1058. L-threonine reversible transport via proton symport, periplasmatic
   H+ [periplasm] + L-threonine [periplasm] ⇌ H+ [cytosol] + L-threonine [cytosol]

1059. beta-glucuronidase reaction product export thiomethyl-sulphoxide-conjugate-acetaminophen, periplasmatic
   thiomethyl-sulphoxide-conjugate-acetaminophen [cytosol] → thiomethyl-sulphoxide-conjugate-acetaminophen [periplasm]

1060. thiomethyl-sulphoxide-conjugate-acetaminophen diffusion extracellular to periplasm
   thiomethyl-sulphoxide-conjugate-acetaminophen [extracellular space] ⇌ thiomethyl-sulphoxide-conjugate-acetaminophen [periplasm]

1061. Thymidine diffusion extracellular to periplasm
   Thymidine [extracellular space] ⇌ Thymidine [periplasm]

1062. Thymidine Transport in via Proton Symport Reversible, periplasmatic
   H+ [periplasm] + Thymidine [periplasm] ⇌ H+ [cytosol] + Thymidine [cytosol]

1063. Thymidine Transport in via Sodium Symport, periplasmatic
   Sodium [periplasm] + Thymidine [periplasm] → Sodium [cytosol] + Thymidine [cytosol]

1064. beta-glucuronidase reaction product export Tolfenamic Acid 1A, periplasmatic
   Tolfenamic Acid 1A [cytosol] → Tolfenamic Acid 1A [periplasm]

1065. Tolfenamic Acid 1A diffusion extracellular to periplasm
   Tolfenamic Acid 1A [extracellular space] ⇌ Tolfenamic Acid 1A [periplasm]

1066. beta-glucuronidase reaction product export Tolfenamic Acid 1B, periplasmatic
   Tolfenamic Acid 1B [cytosol] → Tolfenamic Acid 1B [periplasm]

1067. Tolfenamic Acid 1B diffusion extracellular to periplasm
   Tolfenamic Acid 1B [extracellular space] ⇌ Tolfenamic Acid 1B [periplasm]

1068. beta-glucuronidase reaction product export Tolfenamic Acid 1X, periplasmatic
   Tolfenamic Acid 1X [cytosol] → Tolfenamic Acid 1X [periplasm]

1069. Tolfenamic Acid 1X diffusion extracellular to periplasm
   Tolfenamic Acid 1X [extracellular space] ⇌ Tolfenamic Acid 1X [periplasm]

1070. beta-glucuronidase reaction product export Tolfenamic Acid 2A, periplasmatic
   Tolfenamic Acid 2A [cytosol] → Tolfenamic Acid 2A [periplasm]

1071. Tolfenamic Acid 2A diffusion extracellular to periplasm
   Tolfenamic Acid 2A [extracellular space] ⇌ Tolfenamic Acid 2A [periplasm]

1072. beta-glucuronidase reaction product export Tolfenamic Acid 2, periplasmatic
   Tolfenamic Acid 2 [cytosol] → Tolfenamic Acid 2 [periplasm]

1073. Tolfenamic Acid 2 diffusion extracellular to periplasm
   Tolfenamic Acid 2 [extracellular space] ⇌ Tolfenamic Acid 2 [periplasm]

1074. beta-glucuronidase reaction product export Tolfenamic Acid 3, periplasmatic
   Tolfenamic Acid 3 [cytosol] → Tolfenamic Acid 3 [periplasm]

1075. Tolfenamic Acid 3 diffusion extracellular to periplasm
   Tolfenamic Acid 3 [extracellular space] ⇌ Tolfenamic Acid 3 [periplasm]

1076. beta-glucuronidase reaction product export Tolfenamic Acid 4, periplasmatic
   Tolfenamic Acid 4 [cytosol] → Tolfenamic Acid 4 [periplasm]

1077. Tolfenamic Acid 4 diffusion extracellular to periplasm
   Tolfenamic Acid 4 [extracellular space] ⇌ Tolfenamic Acid 4 [periplasm]

1078. N-(2-Hydroxymethyl-3-Chlorophenyl)-Anthranilic Acid  diffusion extracellular to periplasm
   N-(2-Hydroxymethyl-3-Chlorophenyl)-Anthranilic Acid [extracellular space] ⇌ N-(2-Hydroxymethyl-3-Chlorophenyl)-Anthranilic Acid [periplasm]

1079. Glucuronate transport in via proton symport N-(2-Hydroxymethyl-3-Chlorophenyl)-Anthranilic Acid, periplasmatic
   H+ [periplasm] + N-(2-Hydroxymethyl-3-Chlorophenyl)-Anthranilic Acid [periplasm] → H+ [cytosol] + N-(2-Hydroxymethyl-3-Chlorophenyl)-Anthranilic Acid [cytosol]

1080. N-(2-Hydroxymethyl-3-Chloro-4-Hydroxyphenyl)-Anthranilic Acid  diffusion extracellular to periplasm
   N-(2-Hydroxymethyl-3-Chloro-4-Hydroxyphenyl)-Anthranilic Acid [extracellular space] ⇌ N-(2-Hydroxymethyl-3-Chloro-4-Hydroxyphenyl)-Anthranilic Acid [periplasm]

1081. Glucuronate transport in via proton symport N-(2-Hydroxymethyl-3-Chloro-4-Hydroxyphenyl)-Anthranilic Acid, periplasmatic
   H+ [periplasm] + N-(2-Hydroxymethyl-3-Chloro-4-Hydroxyphenyl)-Anthranilic Acid [periplasm] → H+ [cytosol] + N-(2-Hydroxymethyl-3-Chloro-4-Hydroxyphenyl)-Anthranilic Acid [cytosol]

1082. N-(2-Formyl-3-Chlorophenyl) Anthranilic Acid  diffusion extracellular to periplasm
   N-(2-Formyl-3-Chlorophenyl) Anthranilic Acid [extracellular space] ⇌ N-(2-Formyl-3-Chlorophenyl) Anthranilic Acid [periplasm]

1083. Glucuronate transport in via proton symport N-(2-Formyl-3-Chlorophenyl) Anthranilic Acid, periplasmatic
   H+ [periplasm] + N-(2-Formyl-3-Chlorophenyl) Anthranilic Acid [periplasm] → H+ [cytosol] + N-(2-Formyl-3-Chlorophenyl) Anthranilic Acid [cytosol]

1084. Tolfenamic Acid M4A diffusion extracellular to periplasm
   Tolfenamic Acid M4A [extracellular space] ⇌ Tolfenamic Acid M4A [periplasm]

1085. Glucuronate transport in via proton symport Tolfenamic Acid M4A, periplasmatic
   H+ [periplasm] + Tolfenamic Acid M4A [periplasm] → H+ [cytosol] + Tolfenamic Acid M4A [cytosol]

1086. N-(2-Methyl-3- Chloro-4-Hydroxyphenyl)-Anthranilic Acid  diffusion extracellular to periplasm
   N-(2-Methyl-3- Chloro-4-Hydroxyphenyl)-Anthranilic Acid [extracellular space] ⇌ N-(2-Methyl-3- Chloro-4-Hydroxyphenyl)-Anthranilic Acid [periplasm]

1087. Glucuronate transport in via proton symport N-(2-Methyl-3- Chloro-4-Hydroxyphenyl)-Anthranilic Acid, periplasmatic
   H+ [periplasm] + N-(2-Methyl-3- Chloro-4-Hydroxyphenyl)-Anthranilic Acid [periplasm] → H+ [cytosol] + N-(2-Methyl-3- Chloro-4-Hydroxyphenyl)-Anthranilic Acid [cytosol]

1088. Tolfenamic Acid M5A diffusion extracellular to periplasm
   Tolfenamic Acid M5A [extracellular space] ⇌ Tolfenamic Acid M5A [periplasm]

1089. Glucuronate transport in via proton symport Tolfenamic Acid M5A, periplasmatic
   H+ [periplasm] + Tolfenamic Acid M5A [periplasm] → H+ [cytosol] + Tolfenamic Acid M5A [cytosol]

1090. Tolfenamic Acid M5B diffusion extracellular to periplasm
   Tolfenamic Acid M5B [extracellular space] ⇌ Tolfenamic Acid M5B [periplasm]

1091. Glucuronate transport in via proton symport Tolfenamic Acid M5B, periplasmatic
   H+ [periplasm] + Tolfenamic Acid M5B [periplasm] → H+ [cytosol] + Tolfenamic Acid M5B [cytosol]

1092. N-(2-Methyl-3-Chloro-5-Hydroxyphenyl)-Anthranilic Acid  diffusion extracellular to periplasm
   N-(2-Methyl-3-Chloro-5-Hydroxyphenyl)-Anthranilic Acid [extracellular space] ⇌ N-(2-Methyl-3-Chloro-5-Hydroxyphenyl)-Anthranilic Acid [periplasm]

1093. Glucuronate transport in via proton symport N-(2-Methyl-3-Chloro-5-Hydroxyphenyl)-Anthranilic Acid, periplasmatic
   H+ [periplasm] + N-(2-Methyl-3-Chloro-5-Hydroxyphenyl)-Anthranilic Acid [periplasm] → H+ [cytosol] + N-(2-Methyl-3-Chloro-5-Hydroxyphenyl)-Anthranilic Acid [cytosol]

1094. beta-glucuronidase reaction product export N-(2-Methyl-3-Chloro-5-Hydroxyphenyl)-Anthranilic Acid, periplasmatic
   N-(2-Methyl-3-Chloro-5-Hydroxyphenyl)-Anthranilic Acid [cytosol] → N-(2-Methyl-3-Chloro-5-Hydroxyphenyl)-Anthranilic Acid [periplasm]

1095. N-(2-Carboxy-3-Chlorophenyl)-Anthranilic Acid  diffusion extracellular to periplasm
   N-(2-Carboxy-3-Chlorophenyl)-Anthranilic Acid [extracellular space] ⇌ N-(2-Carboxy-3-Chlorophenyl)-Anthranilic Acid [periplasm]

1096. Glucuronate transport in via proton symport N-(2-Carboxy-3-Chlorophenyl)-Anthranilic Acid, periplasmatic
   H+ [periplasm] + N-(2-Carboxy-3-Chlorophenyl)-Anthranilic Acid [periplasm] → H+ [cytosol] + N-(2-Carboxy-3-Chlorophenyl)-Anthranilic Acid [cytosol]

1097. N-(2-Methyl-3-Chloro-4-Metoxyphenyl)-Anthranilic Acid  diffusion extracellular to periplasm
   N-(2-Methyl-3-Chloro-4-Metoxyphenyl)-Anthranilic Acid [extracellular space] ⇌ N-(2-Methyl-3-Chloro-4-Metoxyphenyl)-Anthranilic Acid [periplasm]

1098. Glucuronate transport in via proton symport N-(2-Methyl-3-Chloro-4-Metoxyphenyl)-Anthranilic Acid, periplasmatic
   H+ [periplasm] + N-(2-Methyl-3-Chloro-4-Metoxyphenyl)-Anthranilic Acid [periplasm] → H+ [cytosol] + N-(2-Methyl-3-Chloro-4-Metoxyphenyl)-Anthranilic Acid [cytosol]

1099. beta-glucuronidase reaction product export Tolfenamic Acid, periplasmatic
   Tolfenamic Acid [cytosol] → Tolfenamic Acid [periplasm]

1100. Tolfenamic Acid diffusion extracellular to periplasm
   Tolfenamic Acid [extracellular space] ⇌ Tolfenamic Acid [periplasm]

1101. Telmisartan Glucuronide diffusion extracellular to periplasm
   Telmisartan Glucuronide [extracellular space] ⇌ Telmisartan Glucuronide [periplasm]

1102. Glucuronate transport in via proton symport Telmisartan Glucuronide, periplasmatic
   H+ [periplasm] + Telmisartan Glucuronide [periplasm] → H+ [cytosol] + Telmisartan Glucuronide [cytosol]

1103. beta-glucuronidase reaction product export Telmisartan, periplasmatic
   Telmisartan [cytosol] → Telmisartan [periplasm]

1104. Telmisartan diffusion extracellular to periplasm
   Telmisartan [extracellular space] ⇌ Telmisartan [periplasm]

1105. beta-glucuronidase reaction product export thiomethyl-conjugate-acetaminophen, periplasmatic
   thiomethyl-conjugate-acetaminophen [cytosol] → thiomethyl-conjugate-acetaminophen [periplasm]

1106. thiomethyl-conjugate-acetaminophen diffusion extracellular to periplasm
   thiomethyl-conjugate-acetaminophen [extracellular space] ⇌ thiomethyl-conjugate-acetaminophen [periplasm]

1107. Trimethylamine N-oxide diffusion extracellular to periplasm
   Trimethylamine N-oxide [extracellular space] ⇌ Trimethylamine N-oxide [periplasm]

1108. trimethylamine diffusion extracellular to periplasm
   trimethylamine [extracellular space] ⇌ trimethylamine [periplasm]

1109. Tolcapone N-Acetyl Amino Glucuronide diffusion extracellular to periplasm
   Tolcapone N-Acetyl Amino Glucuronide [extracellular space] ⇌ Tolcapone N-Acetyl Amino Glucuronide [periplasm]

1110. Glucuronate transport in via proton symport Tolcapone N-Acetyl Amino Glucuronide, periplasmatic
   H+ [periplasm] + Tolcapone N-Acetyl Amino Glucuronide [periplasm] → H+ [cytosol] + Tolcapone N-Acetyl Amino Glucuronide [cytosol]

1111. beta-glucuronidase reaction product export Tolcapone N-Acetyl Amino Metabolite, periplasmatic
   Tolcapone N-Acetyl Amino Metabolite [cytosol] → Tolcapone N-Acetyl Amino Metabolite [periplasm]

1112. Tolcapone N-Acetyl Amino Metabolite diffusion extracellular to periplasm
   Tolcapone N-Acetyl Amino Metabolite [extracellular space] ⇌ Tolcapone N-Acetyl Amino Metabolite [periplasm]

1113. Tolcapone Amine Glucuronide diffusion extracellular to periplasm
   Tolcapone Amine Glucuronide [extracellular space] ⇌ Tolcapone Amine Glucuronide [periplasm]

1114. Glucuronate transport in via proton symport Tolcapone Amine Glucuronide, periplasmatic
   H+ [periplasm] + Tolcapone Amine Glucuronide [periplasm] → H+ [cytosol] + Tolcapone Amine Glucuronide [cytosol]

1115. beta-glucuronidase reaction product export Tolcapone Amine Derivative, periplasmatic
   Tolcapone Amine Derivative [cytosol] → Tolcapone Amine Derivative [periplasm]

1116. Tolcapone Amine Derivative diffusion extracellular to periplasm
   Tolcapone Amine Derivative [extracellular space] ⇌ Tolcapone Amine Derivative [periplasm]

1117. Tolcapone 3-Beta-D-Glucuronide diffusion extracellular to periplasm
   Tolcapone 3-Beta-D-Glucuronide [extracellular space] ⇌ Tolcapone 3-Beta-D-Glucuronide [periplasm]

1118. Glucuronate transport in via proton symport Tolcapone 3-Beta-D-Glucuronide, periplasmatic
   H+ [periplasm] + Tolcapone 3-Beta-D-Glucuronide [periplasm] → H+ [cytosol] + Tolcapone 3-Beta-D-Glucuronide [cytosol]

1119. beta-glucuronidase reaction product export Tolcapone?Ñ?è, periplasmatic
   Tolcapone [cytosol] → Tolcapone [periplasm]

1120. Tolcapone?Ñ?è diffusion extracellular to periplasm
   Tolcapone [extracellular space] ⇌ Tolcapone [periplasm]

1121. beta-glucuronidase reaction product export Tempol Hydroxylamine, periplasmatic
   Tempol Hydroxylamine [cytosol] → Tempol Hydroxylamine [periplasm]

1122. Tempol Hydroxylamine diffusion extracellular to periplasm
   Tempol Hydroxylamine [extracellular space] ⇌ Tempol Hydroxylamine [periplasm]

1123. Tempol 1-O-Glucuronide And 4-O-Glucoside diffusion extracellular to periplasm
   Tempol 1-O-Glucuronide And 4-O-Glucoside [extracellular space] ⇌ Tempol 1-O-Glucuronide And 4-O-Glucoside [periplasm]

1124. Glucuronate transport in via proton symport Tempol 1-O-Glucuronide And 4-O-Glucoside, periplasmatic
   H+ [periplasm] + Tempol 1-O-Glucuronide And 4-O-Glucoside [periplasm] → H+ [cytosol] + Tempol 1-O-Glucuronide And 4-O-Glucoside [cytosol]

1125. Tempol 4-O-Glucuronide diffusion extracellular to periplasm
   Tempol 4-O-Glucuronide [extracellular space] ⇌ Tempol 4-O-Glucuronide [periplasm]

1126. Glucuronate transport in via proton symport Tempol 4-O-Glucuronide, periplasmatic
   H+ [periplasm] + Tempol 4-O-Glucuronide [periplasm] → H+ [cytosol] + Tempol 4-O-Glucuronide [cytosol]

1127. beta-glucuronidase reaction product export Tempol 4-O-Glucoside, periplasmatic
   Tempol 4-O-Glucoside [cytosol] → Tempol 4-O-Glucoside [periplasm]

1128. Tempol 4-O-Glucoside diffusion extracellular to periplasm
   Tempol 4-O-Glucoside [extracellular space] ⇌ Tempol 4-O-Glucoside [periplasm]

1129. Trehalose diffusion extracellular to periplasm
   Trehalose [extracellular space] ⇌ Trehalose [periplasm]

1130. trehalose transport via PEP:Pyr PTS, periplasmatic, EC 2.7.1.69
   Phosphoenolpyruvate [cytosol] + Trehalose [periplasm] → Pyruvate [cytosol] + alpha,alpha-Trehalose 6-phosphate [cytosol]

1131. L-tryptophan diffusion extracellular to periplasm
   L-tryptophan [extracellular space] ⇌ L-tryptophan [periplasm]

1132. L-tryptophan reversible transport via proton symport, periplasmatic
   H+ [periplasm] + L-tryptophan [periplasm] ⇌ H+ [cytosol] + L-tryptophan [cytosol]

1133. thiomethyl-sulphoxide-acetaminophen-glucuronide diffusion extracellular to periplasm
   thiomethyl-sulphoxide-acetaminophen-glucuronide [extracellular space] ⇌ thiomethyl-sulphoxide-acetaminophen-glucuronide [periplasm]

1134. Glucuronate transport in via proton symport thiomethyl-sulphoxide-acetaminophen-glucuronide, periplasmatic
   H+ [periplasm] + thiomethyl-sulphoxide-acetaminophen-glucuronide [periplasm] → H+ [cytosol] + thiomethyl-sulphoxide-acetaminophen-glucuronide [cytosol]

1135. thiosulfate(2-) diffusion extracellular to periplasm
   thiosulfate(2-) [extracellular space] ⇌ thiosulfate(2-) [periplasm]

1136. thiosulfate transport via ABC system, periplasmatic, EC 3.6.3.25
   ATP [cytosol] + H2O [cytosol] + thiosulfate(2-) [periplasm] → ADP [cytosol] + H+ [cytosol] + phosphate [cytosol] + thiosulfate(2-) [cytosol]

1137. tetradecanoate (n-C14:0) diffusion extracellular to periplasm
   tetradecanoate (n-C14:0) [extracellular space] ⇌ tetradecanoate (n-C14:0) [periplasm]

1138. Tetradecanoate transport via proton symport, periplasmatic
   H+ [periplasm] + tetradecanoate (n-C14:0) [periplasm] → H+ [cytosol] + tetradecanoate (n-C14:0) [cytosol]

1139. L-tyrosine diffusion extracellular to periplasm
   L-tyrosine [extracellular space] ⇌ L-tyrosine [periplasm]

1140. L-tyrosine reversible transport via proton symport, periplasmatic
   H+ [periplasm] + L-tyrosine [periplasm] ⇌ H+ [cytosol] + L-tyrosine [cytosol]

1141. uracil diffusion extracellular to periplasm
   uracil [extracellular space] ⇌ uracil [periplasm]

1142. uracil transport in via proton symport, periplasmatic
   H+ [periplasm] + uracil [periplasm] → H+ [cytosol] + uracil [cytosol]

1143. Uridine diffusion extracellular to periplasm
   Uridine [extracellular space] ⇌ Uridine [periplasm]

1144. Uridine Transport in via Proton Symport Reversible, periplasmatic
   H+ [periplasm] + Uridine [periplasm] ⇌ H+ [cytosol] + Uridine [cytosol]

1145. Uridine Transport in via Sodium Symport, periplasmatic
   Sodium [periplasm] + Uridine [periplasm] → Sodium [cytosol] + Uridine [cytosol]

1146. L-valine diffusion extracellular to periplasm
   L-valine [extracellular space] ⇌ L-valine [periplasm]

1147. L-valine transport via ABC system, periplasmatic
   ATP [cytosol] + H2O [cytosol] + L-valine [periplasm] → ADP [cytosol] + H+ [cytosol] + phosphate [cytosol] + L-valine [cytosol]

1148. L-valine reversible transport via proton symport, periplasmatic
   H+ [periplasm] + L-valine [periplasm] ⇌ H+ [cytosol] + L-valine [cytosol]

1149. Xanthine diffusion extracellular to periplasm
   Xanthine [extracellular space] ⇌ Xanthine [periplasm]

1150. xanthine transport in via proton symport, periplasmatic
   H+ [periplasm] + Xanthine [periplasm] → H+ [cytosol] + Xanthine [cytosol]

1151. xanthosine diffusion extracellular to periplasm
   xanthosine [extracellular space] ⇌ xanthosine [periplasm]

1152. Xanthosine transport via proton symport (periplasm), periplasmatic
   H+ [periplasm] + xanthosine [periplasm] ⇌ H+ [cytosol] + xanthosine [cytosol]

1153. aldehydo-D-xylose diffusion extracellular to periplasm
   aldehydo-D-xylose [extracellular space] ⇌ aldehydo-D-xylose [periplasm]

1154. D-xylose transport via ABC system, periplasmatic
   ATP [cytosol] + H2O [cytosol] + aldehydo-D-xylose [periplasm] → ADP [cytosol] + H+ [cytosol] + phosphate [cytosol] + aldehydo-D-xylose [cytosol]

1155. D-Xylose Reversible Transport, periplasmatic
   aldehydo-D-xylose [periplasm] ⇌ aldehydo-D-xylose [cytosol]

1156. Zinc diffusion extracellular to periplasm
   Zinc [extracellular space] ⇌ Zinc [periplasm]

1157. zinc transport via ABC system, periplasmatic, EC 3.6.3.5
   ATP [cytosol] + H2O [cytosol] + Zinc [periplasm] → ADP [cytosol] + H+ [cytosol] + phosphate [cytosol] + Zinc [cytosol]